De Novo Triacylglycerol Biosynthesis TG(21:0/12:0/i-17:0) (SMP0105740, PW106781)

Organism: Rattus norvegicus
Category: Metabolic

Summary
A triglyceride (TG, triacylglycerol, TAG, or triacylglyceride) is an ester derived from glycerol and three fatty acids. Triglycerides are the main constituents of body fat in humans and other animals, as well as vegetable fat. They are also present in the blood to enable the bidirectional transference of adipose fat and blood glucose from the liver, and are a major component of human skin oils (Wikipedia). De novo biosynthesis of triglycerides is also known as the phosphatidic acid pathway, and it is mainly associated with the liver and adipose tissue. All membrane-localized enzymes are coloured dark green in the image. First, dihydroxyacetone phosphate (or glycerone phosphate) from glycolysis is used by the cytosolic enzyme glycerol-3-phosphate dehydrogenase [NAD(+)] to synthesize sn-glycerol 3-phosphate. Second, the mitochondrial outer membrane enzyme glycerol-3-phosphate acyltransferase esterifies an acyl-group to the sn-1 position of sn-glycerol 3-phosphate to form 1-acyl-sn-glycerol 3-phosphate (lysophosphatidic acid or LPA). The next three steps are localized to the endoplasmic reticulum membrane. The enzyme 1-acyl-sn-glycerol-3-phosphate acyltransferase converts LPA into phosphatidic acid (1,2-diacyl-sn-glycerol 3-phosphate) by esterifying an acyl-group to the sn-2 position of the glycerol backbone. Next, magnesium-dependent phosphatidate phosphatase catalyzes the conversion of phosphatidic acid into diacylglycerol. Last, the enzyme diacylglycerol O-acyltransferase synthesizes triacylglycerol from diacylglycerol and a fatty acyl-CoA.

Proteins
Glycerol-3-phosphate dehydrogenase [NAD(+)] (Gpd1l, D3ZAP9); Glycerol-3-phosphate acyltransferase 2, mitochondrial (Gpat2, D3ZI76); 1-acylglycerol-3-phosphate O-acyltransferase 1; Lipin 2; Diacylglycerol O-acyltransferase 1 (Dgat1, Q9ERM3)

Metabolites
Coenzyme A; DG(21:0/12:0/0:0); Dihydroxyacetone phosphate; Glycerol 3-phosphate; Heneicosanoyl-CoA; Hydrogen Ion; Isoheptadecanoyl-CoA; LPA(21:0/0:0); Lauroyl-CoA; NAD; NADH; PA(21:0/12:0); Phosphate; TG(21:0/12:0/i-17:0); Water

Reactions
1. NADH + Dihydroxyacetone phosphate + Hydrogen Ion => NAD + Glycerol 3-phosphate; catalysed by Glycerol-3-phosphate dehydrogenase [NAD(+)], cytoplasmic (Gpd1l)
2. Heneicosanoyl-CoA + Glycerol 3-phosphate => Coenzyme A + LPA(21:0/0:0); catalysed by Glycerol-3-phosphate acyltransferase 2, mitochondrial (Gpat2)
3. Transport: LPA(21:0/0:0) [Mitochondrial Outer Membrane] => LPA(21:0/0:0) [Endoplasmic Reticulum Membrane]
4. LPA(21:0/0:0) + Lauroyl-CoA => Coenzyme A + PA(21:0/12:0); catalysed by 1-acylglycerol-3-phosphate O-acyltransferase 1
5. Water + PA(21:0/12:0) => DG(21:0/12:0/0:0) + Phosphate; catalysed by Lipin 2
6. DG(21:0/12:0/0:0) + Isoheptadecanoyl-CoA => Coenzyme A + TG(21:0/12:0/i-17:0); catalysed by Diacylglycerol O-acyltransferase (Dgat1)

Linked pathways
Glycolysis via Dihydroxyacetone phosphate